# Cardiolipin Biosynthesis CL(a-13:0/i-17:0/a-15:0/a-13:0)[rac] (PW469544)

Organism: Homo sapiens
Category: Metabolic

## Summary
Cardiolipin (CL) is an important component of the inner mitochondrial membrane where it constitutes about 20% of the total lipid composition. It is essential for the optimal function of numerous enzymes that are involved in mitochondrial energy metabolism (Wikipedia). Cardiolipin biosynthesis occurs mainly in the mitochondria, but there also exists an alternative synthesis route for CDP-diacylglycerol that takes place in the endoplasmic reticulum. This second route may supplement this pathway. All membrane-localized enzymes are coloured dark green in the image. First, dihydroxyacetone phosphate (or glycerone phosphate) from glycolysis is used by the cytosolic enzyme glycerol-3-phosphate dehydrogenase [NAD(+)] to synthesize sn-glycerol 3-phosphate. Second, the mitochondrial outer membrane enzyme glycerol-3-phosphate acyltransferase esterifies an acyl-group to the sn-1 position of sn-glycerol 3-phosphate to form 1-acyl-sn-glycerol 3-phosphate (lysophosphatidic acid or LPA). Third, the enzyme 1-acyl-sn-glycerol-3-phosphate acyltransferase converts LPA into phosphatidic acid (PA or 1,2-diacyl-sn-glycerol 3-phosphate) by esterifying an acyl-group to the sn-2 position of the glycerol backbone. PA is then transferred to the inner mitochondrial membrane to continue cardiolipin synthesis. Fourth, magnesium-dependent phosphatidate cytidylyltransferase catalyzes the conversion of PA into CDP-diacylglycerol. Fifth, CDP-diacylglycerol--glycerol-3-phosphate 3-phosphatidyltransferase synthesizes phosphatidylglycerophosphate (PGP). Sixth, phosphatidylglycerophosphatase and protein-tyrosine phosphatase dephosphorylates PGP to form phosphatidylglycerol (PG). Last, cardiolipin synthase catalyzes the synthesis of cardiolipin by transferring a phosphatidyl group from a second CDP-diacylglycerol to PG. It requires a divalent metal cation cofactor.

## Proteins
Glycerol-3-phosphate dehydrogenase [NAD(+)], cytoplasmic (GPD1, P21695); 1-Acyl-sn-glycerol-3-phosphate acyltransferase epsilon (AGPAT5, Q9NUQ2); Phosphatidate cytidylyltransferase 2 (CDS2, O95674); CDP-diacylglycerol--glycerol-3-phosphate 3-phosphatidyltransferase, mitochondrial (PGS1, Q32NB8); Phosphatidylglycerophosphatase and protein-tyrosine phosphatase 1 (PTPMT1, Q8WUK0); Cardiolipin synthase (CRLS1, Q9UJA2); Glycerol-3-phosphate acyltransferase

## Genes in the diagram
GPAM

## Metabolites
Anteisotridecanoyl-CoA; CDP-DG(a-13:0/i-17:0); CDP-DG(a-15:0/a-13:0); Coenzyme A; Cytidine monophosphate; Cytidine triphosphate; Dihydroxyacetone phosphate; Glycerol 3-phosphate; Hydrogen Ion; Isoheptadecanoyl-CoA; LysoPA(a-13:0/0:0); NAD; NADH; PA(a-13:0/i-17:0); PG(16:0/16:0); PGP(a-13:0/i-17:0); Phosphate; Pyrophosphate; Water

## Reactions among these elements
1. Dihydroxyacetone phosphate + NADH => Glycerol 3-phosphate + NAD; enzyme: Glycerol-3-phosphate dehydrogenase [NAD(+)], cytoplasmic (GPD1)
2. Anteisotridecanoyl-CoA + Glycerol 3-phosphate => Coenzyme A + LysoPA(a-13:0/0:0); enzyme: Glycerol-3-phosphate acyltransferase (GPAM)
3. LysoPA(a-13:0/0:0) + Isoheptadecanoyl-CoA => PA(a-13:0/i-17:0) + Coenzyme A; enzyme: 1-Acyl-sn-glycerol-3-phosphate acyltransferase epsilon (AGPAT5)
4. Cytidine triphosphate + PA(a-13:0/i-17:0) => Pyrophosphate + CDP-DG(a-13:0/i-17:0); enzyme: Phosphatidate cytidylyltransferase 2 (CDS2)
5. CDP-DG(a-13:0/i-17:0) + Glycerol 3-phosphate => PGP(a-13:0/i-17:0) + Cytidine monophosphate; enzyme: CDP-diacylglycerol--glycerol-3-phosphate 3-phosphatidyltransferase, mitochondrial (PGS1)

## References
PMID 16678169, PMID 21173190, PMID 22409430, PMID 16460752